De Novo Triacylglycerol Biosynthesis TG(20:4(5Z,8Z,11Z,14Z)/22:0/20:4(8Z,11Z,14Z,17Z)) (SMP0024772, PW025647)

Organism: Homo sapiens
Category: Metabolic

Summary
A triglyceride (TG, triacylglycerol, TAG, or triacylglyceride) is an ester derived from glycerol and three fatty acids. Triglycerides are the main constituents of body fat in humans and other animals, as well as vegetable fat. They are also present in the blood to enable the bidirectional transference of adipose fat and blood glucose from the liver, and are a major component of human skin oils. (Wikipedia) De novo biosynthesis of triglycerides is also known as the phosphatidic acid pathway, and it is mainly associated with the liver and adipose tissue. All membrane-localized enzymes are coloured dark green in the image. First, dihydroxyacetone phosphate (or glycerone phosphate) from glycolysis is used by the cytosolic enzyme glycerol-3-phosphate dehydrogenase [NAD(+)] to synthesize sn-glycerol 3-phosphate. Second, the mitochondrial outer membrane enzyme glycerol-3-phosphate acyltransferase esterifies an acyl-group to the sn-1 position of sn-glycerol 3-phosphate to form 1-acyl-sn-glycerol 3-phosphate (lysophosphatidic acid or LPA). The next three steps are localized to the endoplasmic reticulum membrane. The enzyme 1-acyl-sn-glycerol-3-phosphate acyltransferase converts LPA into phosphatidic acid (1,2-diacyl-sn-glycerol 3-phosphate) by esterifying an acyl-group to the sn-2 position of the glycerol backbone. Next, magnesium-dependent phosphatidate phosphatase catalyzes the conversion of phosphatidic acid into diacylglycerol. Last, the enzyme diacylglycerol O-acyltransferase synthesizes triacylglycerol from diacylglycerol and a fatty acyl-CoA.

Steps
1. NADH + Dihydroxyacetone phosphate + Hydrogen Ion => NAD + Glycerol 3-phosphate; catalysed by Glycerol-3-phosphate dehydrogenase [NAD(+)], cytoplasmic (GPD1)
2. Arachidonyl-CoA + Glycerol 3-phosphate => Coenzyme A + LPA(20:4(5Z,8Z,11Z,14Z)/0:0); catalysed by Glycerol-3-phosphate acyltransferase 1, mitochondrial (GPAM)
3. LPA(20:4(5Z,8Z,11Z,14Z)/0:0) + Docosanoyl-CoA => Coenzyme A + PA(20:4(5Z,8Z,11Z,14Z)/22:0); catalysed by 1-acyl-sn-glycerol-3-phosphate acyltransferase alpha (AGPAT1)
4. PA(20:4(5Z,8Z,11Z,14Z)/22:0) + Water => DG(20:4(5Z,8Z,11Z,14Z)/22:0/0:0) + Phosphate; catalysed by Phosphatidate phosphatase LPIN1 (LPIN1)
5. DG(20:4(5Z,8Z,11Z,14Z)/22:0/0:0) + Eicosatetraenoyl-CoA => Coenzyme A + TG(20:4(5Z,8Z,11Z,14Z)/22:0/20:4(8Z,11Z,14Z,17Z)); catalysed by Diacylglycerol O-acyltransferase 1 (DGAT1)

Linked pathways
Glycolysis via Dihydroxyacetone phosphate

Proteins
Glycerol-3-phosphate acyltransferase 1, mitochondrial (GPAM, Q9HCL2); Glycerol-3-phosphate dehydrogenase [NAD(+)], cytoplasmic (GPD1, P21695); 1-acyl-sn-glycerol-3-phosphate acyltransferase alpha (AGPAT1, Q99943); Diacylglycerol O-acyltransferase 1 (DGAT1, O75907); Phosphatidate phosphatase LPIN1 (LPIN1, Q14693)

Metabolites
Arachidonyl-CoA; Coenzyme A; DG(20:4(5Z,8Z,11Z,14Z)/22:0/0:0); Dihydroxyacetone phosphate; Docosanoyl-CoA; Eicosatetraenoyl-CoA; Glycerol 3-phosphate; Hydrogen Ion; LPA(20:4(5Z,8Z,11Z,14Z)/0:0); NAD; NADH; PA(20:4(5Z,8Z,11Z,14Z)/22:0); Phosphate; TG(20:4(5Z,8Z,11Z,14Z)/22:0/20:4(8Z,11Z,14Z,17Z)); Water

References
PMID 18238778, PMID 21873652, PMID 16214399, PMID 8944226, PMID 24549054, PMID 7772607, PMID 14702039, PMID 17974005